(iAF692.split)-(conset1)-(minset1)-(8.0) (SystemsBioinformatics/cbmpy): Methionine Metabolism
Organism: an organism or community that the file does not name
7 reactions and 9 genes.
The model file names no subsystems; reactions are grouped by the subsystem or pathway that their identifiers have in BiGG, VMH, KEGG or MetaCyc, so a group may be only a fragment of its pathway.

reaction | equation | compartment | EC | gene rule | PMID
Homoserine O trans acetylase | Acetyl-CoA + L-Homoserine <-> O Acetyl L homoserine + CoA | cytosol | 2.3.1.31 | Mbar_A2428 | -
O acetylhomoserine thiol lyase | O Acetyl L homoserine + Hydrogen sulfide -> Acetate + H+ + L-Homocysteine | cytosol | 2.5.1.49 | Mbar_A2427 | -
Adenosylhomocysteinase | S-Adenosyl-L-homocysteine + H2O <-> Adenosine + L-Homocysteine | cytosol | 3.3.1.1 | Mbar_A3251 | -
Methionine synthase | 5-Methyltetrahydrofolate + L-Homocysteine -> H+ + L-Methionine + 5,6,7,8-Tetrahydrofolate | cytosol | 2.1.1.13 | Mbar_A1023 or Mbar_A1022 | -
Methionine g lyase | H2O + L-Methionine -> 2-Oxobutanoate + Methanethiol + Ammonium | cytosol | 4.4.1.11 | Mbar_A3023 | -
Methionine adenosyltransferase | ATP + H2O + L-Methionine -> S-Adenosyl-L-methionine + Phosphate + Diphosphate | cytosol | 2.5.1.6 | Mbar_A1862 or Mbar_A1313 | -
Diphthine synthase | S-Adenosyl-L-methionine + 2 3 Carboxy 3 aminopropyl L histidine -> S-Adenosyl-L-homocysteine + 2 3 Carboxy 3 methylammonio propyl L histidine + H+ | cytosol | 2.1.1.98 | Mbar_A2900 | -

Genes: Mbar_A3023, Mbar_A2427, Mbar_A3251, Mbar_A1862, Mbar_A1313, Mbar_A1023, Mbar_A1022, Mbar_A2428, Mbar_A2900